NM10 (wtscott31/megasphaera-mjr8396c-gem): L-methionine biosynthesis I
Organism: an organism or community that the file does not name
20 reactions and 5 genes.

- Succinyl-CoA + L-Homoserine => CoA + O-Succinyl-L-homoserine in the cytosol. Succinyl-CoA:L-homoserine O-succinyltransferase (EC 2.3.1.46), encoded by APHY01000022_1_136.
- H+ + Succinate + Cystathionine <=> L-Cysteine + O-Succinyl-L-homoserine in the cytosol. O-Succinyl-L-homoserine succinate-lyase (adding cysteine) (EC 2.5.1.48), encoded by APHY01000022_1_135 or APHY01000046_1_25.
- H2O + L-Cysteine => Pyruvate + H+ + NH3 + H2S in the cytosol. L-Cysteine hydrogen-sulfide-lyase (deaminating; pyruvate-forming) (EC 4.4.1.1, 4.4.1.28), encoded by APHY01000022_1_135 or APHY01000046_1_25 or APHY01000084_1_12.
- H2O + L-Cystine <=> Pyruvate + NH3 + Thiocysteine in the cytosol. L-Cystine L-Cysteine-lyase (deaminating) (EC 4.4.1.1, 4.4.1.28), encoded by APHY01000022_1_135 or APHY01000046_1_25 or APHY01000084_1_12.
- H2S + O-Succinyl-L-homoserine <=> Homocysteine + Succinate in the cytosol. O4-succinyl-L-homoserine:hydrogen sulfide S-(3-amino-3-carboxypropyl)transferase (EC 2.5.1.48), encoded by APHY01000022_1_135 or APHY01000046_1_25.
- Selenocysteine + O-Succinylhomoserine <=> H+ + Succinate + Selenocystathionine in the cytosol. O4-succinyl-L-homoserine:L-selenocysteine Se-(3-amino-3-carboxypropyl)transferase (EC 2.5.1.48), encoded by APHY01000022_1_135 or APHY01000046_1_25.
- L-Cysteine + O-Succinyl-L-homoserine <=> H+ + Succinate + (2R)-2-azaniumyl-4-{[(2R)-2-azaniumyl-2-carboxylatoethyl]sulfanyl}butanoate in the cytosol. O-Succinyl-L-homoserine succinate-lyase (adding cysteine) (EC 2.5.1.48), encoded by APHY01000022_1_135 or APHY01000046_1_25.
- H2O + (2R)-2-azaniumyl-4-{[(2R)-2-azaniumyl-2-carboxylatoethyl]sulfanyl}butanoate => Pyruvate + NH3 + Homocysteine in the cytosol. L-cystathionine L-homocysteine-lyase (deaminating; pyruvate-forming) (EC 4.4.1.13), encoded by APHY01000022_1_135 or APHY01000046_1_25.
- Homocysteine + 5-Methyltetrahydrofolate => L-Methionine + Tetrahydrofolate in the cytosol. 5-Methyltetrahydrofolate:L-homocysteine S-methyltransferase (EC 2.1.1.13), encoded by APHY01000043_1_15.
- Homocysteine + 5-Methyltetrahydropteroyltri-L-glutamate => L-Methionine + Tetrahydropteroyltri-L-glutamate in the cytosol. 5-Methyltetrahydropteroyltri-L-glutamate:L-homocysteine S-methyltransferase (EC 2.1.1.14), no gene assigned.
- 5-Methyltetrahydropteroyltri-L-glutamate + Selenohomocysteine <=> Tetrahydropteroyltri-L-glutamate + Selenomethionine in the cytosol. 5-methyltetrahydropteroyltri-L-glutamate:L-selenohomocysteine Se-methyltransferase (EC 2.1.1.13), encoded by APHY01000043_1_15.
- H2O + Selenocystathionine => Pyruvate + NH3 + Selenohomocysteine in the cytosol. Selenocystathionine L-homocysteine-lyase (deaminating) (EC 4.4.1.13), encoded by APHY01000022_1_135 or APHY01000046_1_25.
- Selenocysteine + O-Acetylhomoserine <=> H+ + Acetate + Selenocystathionine in the cytosol. O-Acetylhomoserine succinate-lyase (adding cysteine) (EC 2.5.1.48), encoded by APHY01000022_1_135 or APHY01000046_1_25.
- O-Acetyl-L-homoserine + L-Cysteine <=> H+ + Acetate + Cystathionine in the cytosol. O-Acetyl-L-homoserine succinate-lyase (adding cysteine) (EC 2.5.1.48), encoded by APHY01000022_1_135 or APHY01000046_1_25.
- H2O + Cystathionine => Pyruvate + NH3 + Homocysteine in the cytosol. Cystathionine L-homocysteine-lyase (deaminating) (EC 4.4.1.13), encoded by APHY01000022_1_135 or APHY01000046_1_25.
- Selenocysteine + O-Phosphorylhomoserine <=> H+ + Phosphate + Selenocystathionine in the cytosol. O-phosphorylhomoserine:selenocysteine Se-(3-amino-3-carboxypropyl)transferase (EC 2.5.1.48), encoded by APHY01000022_1_135 or APHY01000046_1_25.
- MTTL + O-Succinyl-L-homoserine => H+ + L-Methionine + Succinate in the cytosol. O-succinylhomoserine lyase (methanethiol) (EC 2.5.1.48), encoded by APHY01000022_1_135 or APHY01000046_1_25.
- H+ + H2O + S-Alkyl-L-cysteine => Pyruvate + NH3 + Alkyl thiol in the cytosol. S-Alkyl-L-cysteine alkylthiol-lyase (deaminating) (EC 4.4.1.13), encoded by APHY01000022_1_135 or APHY01000046_1_25.
- H+ + H2O + S-Aryl-L-cysteine => Pyruvate + NH3 + RSH in the cytosol. RS-CH2-CH(NH3+)COO- thiol-lyase (deaminating) (EC 4.4.1.13), encoded by APHY01000022_1_135 or APHY01000046_1_25.
- O-Phospho-L-homoserine + Selenocysteine => Phosphate + Selenocystathionine in the cytosol. O-phosphorylhomoserine:selenocysteine Se-(3-amino-3-carboxypropyl)transferase (EC 2.5.1.48), encoded by APHY01000022_1_135 or APHY01000046_1_25.